Path2Models BMID000000141149: Ascorbate and aldarate metabolism
Organism: Streptococcus pyogenes serotype M3 (strain ATCC BAA-595 / MGAS315)
6 reactions and 18 genes.
The model assigns no subsystems; reactions are grouped by the KEGG pathway of their KEGG reaction, so a group may be only a fragment of its pathway. Arrows are two-way because the pipeline did not curate directions.

1. L-ribulose-5-phosphate 4-epimerase (MNXR4588_i), EC 5.1.3.4
   D-xylulose 5-phosphate(2-) <-> L-ribulose 5-phosphate(2-)  (intracellular)
   Genes: SpyM3_0140 or MetaCyc_GJDL_190_MONOMER

2. L-ribulose-5-phosphate 3-epimerase (MNXR5347_i), EC 5.-.-.-, 5.1.3.1, 5.1.3.22
   L-xylulose 5-phosphate(2-) <-> L-ribulose 5-phosphate(2-)  (intracellular)
   Genes: SpyM3_0139 or MetaCyc_GJDL_189_MONOMER

3. UDP-glucose:NAD+ 6-oxidoreductase (MNXR24865_i), EC 1.1.1.22
   H2O + UDP-D-glucose(2-) + 2 NAD(+) <-> 3 H(+) + 2 NADH(2-) + UDP-alpha-D-glucuronate(3-)  (intracellular)
   Genes: SpyM3_0385 or SpyM3_1852 or MetaCyc_GJDL_441_MONOMER or MetaCyc_GJDL_1936_MONOMER

4. R07671 (MNXR60472_i), EC 2.7.1.69
   ascorbate + Protein N(pi)-phospho-L-histidine <-> Protein histidine + L-ascorbate-6-phosphate  (intracellular)
   Genes: SpyM3_0135 or SpyM3_0136 or SpyM3_0137 or SpyM3_1678 or SpyM3_1679 or SpyM3_1680

5. R07677 (MNXR30752_i), EC 3.1.1.-
   H2O + L-ascorbate-6-phosphate <-> H(+) + 3-dehydro-L-gulonate 6-phosphate  (intracellular)
   Genes: SpyM3_0142 or MetaCyc_GJDL_192_MONOMER

6. 3-dehydro-L-gulonate-6-phosphate carboxy-lyase (MNXR3177_i), EC 4.1.1.85
   H(+) + 3-dehydro-L-gulonate 6-phosphate <-> L-xylulose 5-phosphate(2-) + CO(2)  (intracellular)
   Genes: SpyM3_0138 or MetaCyc_GJDL_188_MONOMER

Genes: SpyM3_0138, MetaCyc_GJDL_188_MONOMER, SpyM3_0140, MetaCyc_GJDL_190_MONOMER, SpyM3_0139, MetaCyc_GJDL_189_MONOMER, SpyM3_0385, SpyM3_1852, MetaCyc_GJDL_441_MONOMER, MetaCyc_GJDL_1936_MONOMER, SpyM3_0135, SpyM3_0136, SpyM3_0137, SpyM3_1678, SpyM3_1679, SpyM3_1680, SpyM3_0142, MetaCyc_GJDL_192_MONOMER